One subsystem of Gut microbiome atlas model msp_0893, a genome-scale metabolic model of Faecalibacterium prausnitzii 2 (metagenomic species pangenome msp_0893): 9 reactions.
The model file names no subsystems; reactions are grouped by the subsystem or pathway that their identifiers have in BiGG, VMH, KEGG or MetaCyc, so a group may be only a fragment of its pathway.

1. L-Fuculose-1-phosphate lactaldehyde-lyase, EC 4.1.2.17
   L-Fuculose1-phosphate ⇌ Glycerone-phosphate + L-Lactaldehyde  (cytosol)

2. rxn02313, EC 1.1.1.-
   NADPH + H+ + L-Sorbose 1P → NADP + Sorbitol 6-phosphate  (cytosol)

3. Protein-N(pai)-phosphohistidine:sugar N(pai)-phosphotransferase, EC 2.7.1.69
   H+ + D-Mannose + Protein N-pros-phosphohistidine → D-mannose-6-phosphate + Protein histidine  (cytosol)

4. D-Mannose 6-phosphate 1,6-phosphomutase, EC 5.4.2.8
   D-mannose-6-phosphate ⇌ D-Mannose1-phosphate  (cytosol)

5. Protein-N(pai)-phosphohistidine:sugar N(pai)-phosphotransferase, EC 2.7.1.69
   H+ + D-Mannitol + Protein N-pros-phosphohistidine → D-mannitol-1-phosphate + Protein histidine  (cytosol)

6. Protein-N(pai)-phosphohistidine:sugar N(pai)-phosphotransferase, EC 2.7.1.69
   H+ + D-Fructose + Protein N-pros-phosphohistidine → D-fructose-1-phosphate + Protein histidine  (cytosol)

7. ATP:D-fructose-1-phosphate 6-phosphotransferase, EC 2.7.1.56
   ATP + D-fructose-1-phosphate → ADP + D-fructose-1,6-bisphosphate  (cytosol)

8. D-Fructose 1-phosphate D-glyceraldehyde-3-phosphate-lyase, EC 4.1.2.13
   D-fructose-1-phosphate → Glycerone-phosphate + D-Glyceraldehyde  (cytosol)

9. ATP:D-glyceraldehyde 3-phosphotransferase, EC 2.7.1.28
   ATP + D-Glyceraldehyde → ADP + Glyceraldehyde3-phosphate  (cytosol)

Subsystem: Fructose and mannose metabolism